Methylacidiphylum fumariolicum Pic - GEMv1.0.2 (cristalzucsd/Methylacidiphilum_fumariolicum): Terpenoid backbone biosynthesis
Organism: an organism or community that the file does not name
3 reactions and 4 genes.
The model file names no subsystems; reactions are grouped by the subsystem or pathway that their identifiers have in BiGG, VMH, KEGG or MetaCyc, so a group may be only a fragment of its pathway.

reaction | equation | compartment | EC | gene rule | PMID
RXN0-882 | H+ + 2 a reduced ferredoxin [iron-sulfur] cluster + 2-C-methyl-D-erythritol-2,4-cyclodiphosphate -> (E)-4-hydroxy-3-methylbut-2-en-1-yl diphosphate + 2 an oxidized ferredoxin [iron-sulfur] cluster + H2O | cytosol | 1.17.7.1 | ispG [KZZ20_RS03990] | -
1-hydroxy-2-methyl-2-(E)-butenyl 4-diphosphate reductase (dmpp) | (E)-4-hydroxy-3-methylbut-2-en-1-yl diphosphate + 2 H+ + 2 a reduced ferredoxin [iron-sulfur] cluster -> prenyl diphosphate + 2 an oxidized ferredoxin [iron-sulfur] cluster + H2O | cytosol | 1.17.7.4 | KZZ20_RS04480 | -
Hexaprenyl diphosphate synthase ((2E,6E)-farnesyl-diphosphate specific) | 3 isopentenyl diphosphate + (2E,6E)-farnesyl diphosphate <-> all-trans-hexaprenyl diphosphate + 3 diphosphate | cytosol | 2.5.1.83 | KZZ20_RS02530 or KZZ20_RS07675 | -

Genes: KZZ20_RS04480, ispG, KZZ20_RS02530, KZZ20_RS07675